AGORA 1.03 Acinetobacter lwoffii WJ10621: Valine, leucine, and isoleucine metabolism
Organism: Acinetobacter lwoffii WJ10621
32 reactions and 36 genes.

1. dihydroxy-acid dehydratase (2,3-dihydroxy-3-methylbutanoate) (DHAD1), EC 4.2.1.9
   (R)-2,3-Dihydroxy-3-methylbutanoate -> 3-methyl-2-oxobutanoate + H2O  (cytosol)

2. 3-methyl-2-oxobutanoate synthase (3MOBS)
   3-Carboxy-3-hydroxy-4-methylpentanoate + CoA + H+ <-> 3-methyl-2-oxobutanoate + Acetyl-CoA + H2O  (cytosol)
   Genes: 1046625.3.peg.1466

3. 2-oxoisovalerate dehydrogenase (acylating; 3-methyl-2-oxobutanoate) (OIVD2), EC 1.2.1.25
   3-methyl-2-oxobutanoate + CoA + NAD+ -> CO2 + isobutyryl-CoA(4-) + NADH  (cytosol)

4. acyl-CoA dehydrogenase (Isobutiryl-CoA) (ACOADH2), EC 1.3.99.2
   2 isobutyryl-CoA(4-) + O2 -> 2 2-Methylprop-2-enoyl-CoA + 2 H2O  (cytosol)
   Genes: g.23426.CDS.515 or g.23426.CDS.892

5. 2-Methylpropanoyl-coa[c]:(acceptor) 2,3-oxidoreductase (IBCOAMPO)
   FAD + isobutyryl-CoA(4-) <-> 2-Methylprop-2-enoyl-CoA + FADH2  (cytosol)
   Genes: g.23426.CDS.673 or g.23426.CDS.130

6. Valine Transaminase (VALTA), EC 2.6.1.42, 2.6.1.6
   2-Oxoglutarate + L-valine <-> 3-methyl-2-oxobutanoate + L-glutamate(1-)  (cytosol)
   Genes: 1046625.3.peg.2162

7. Isoleucine Transaminase (ILETA), EC 2.6.1.42
   2-Oxoglutarate + L-isoleucine <-> 3-methyl-2-oxopentanoate + L-glutamate(1-)  (cytosol)
   Genes: 1046625.3.peg.2162

8. 2-oxoisovalerate dehydrogenase (acylating; 3-methyl-2-oxopentanoate) (OIVD3), EC 1.2.1, 1.2.1.25
   3-methyl-2-oxopentanoate + CoA + NAD+ -> 2-methylbutanoyl-CoA(4-) + CO2 + NADH  (cytosol)

9. (S)-2-methylbutanoyl-coa[c]:acceptor 2,3-oxidoreductase (2MECOAOX)
   2-methylbutanoyl-CoA(4-) + FAD <-> 2-methylcrotonoyl-CoA(4-) + FADH2  (cytosol)
   Genes: g.23426.CDS.130 or g.23426.CDS.673

10. (S)-2-methylbutanoyl-CoA:oxygen 2,3-oxidoreductase (ACOAD20), EC 1.3.99.2
   2 2-methylbutanoyl-CoA(4-) + O2 -> 2 2-methylcrotonoyl-CoA(4-) + 2 H2O  (cytosol)
   Genes: (g.23426.CDS.992 or g.23426.CDS.575 or g.23426.CDS.2834 or g.23426.CDS.108) or (g.23426.CDS.892 or g.23426.CDS.515)

11. Leucine Transaminase (LEUTA), EC 2.6.1.42, 2.6.1.6, 2.6.1.67
   2-Oxoglutarate + L-leucine <-> 4-methyl-2-oxopentanoate + L-glutamate(1-)  (cytosol)
   Genes: 1046625.3.peg.2162

12. 2-oxoisovalerate dehydrogenase (acylating; 4-methyl-2-oxopentaoate) (OIVD1r), EC 1.2.1, 1.2.1.25
   4-methyl-2-oxopentanoate + CoA + NAD+ <-> CO2 + Isovaleryl-CoA + NADH  (cytosol)

13. 3-Methylbutanoyl-CoA:(acceptor) 2,3-oxidoreductase (ACOAD8)
   FAD + Isovaleryl-CoA <-> 3-methylbut-2-enoyl-CoA(4-) + FADH2  (cytosol)
   Genes: g.23426.CDS.1393

14. Methylcrotonyl-CoA carboxylase (MCCCr)
   3-methylbut-2-enoyl-CoA(4-) + ATP + Bicarbonate <-> trans-3-methylglutaconyl-CoA(5-) + ADP + H+ + phosphate  (cytosol)
   Genes: g.23426.CDS.1239 or (g.23426.CDS.1473 and unknown gene)

15. (S)-3-Hydroxy-3-methylglutaryl-CoA hydro-lyase (MGCOAH)
   Hydroxymethylglutaryl-CoA <-> trans-3-methylglutaconyl-CoA(5-) + H2O  (cytosol)
   Genes: g.23426.CDS.1271 or g.23426.CDS.1271

16. 3 hydroxyisobutyrate dehydrogenase (HIBD)
   3-hydroxy-2-methylpropanoate + NAD+ -> 2-methyl-3-oxopropanoate + H+ + NADH  (cytosol)
   Genes: g.23426.CDS.2964 or g.23426.CDS.1521 or g.23426.CDS.1260 or g.23426.CDS.1632

17. 3-isopropylmalate dehydrogenase (EC 1.1.1.85) (IPMDr)
   3-Carboxy-2-hydroxy-4-methylpentanoate + NAD+ <-> 3-Carboxy-4-methyl-2-oxopentanoate + H+ + NADH  (cytosol)
   Genes: 1046625.3.peg.1410

18. 2-Oxo-4-methyl-3-carboxypentanoate decarboxylation (OMCDC), EC 1.1.1.85
   3-Carboxy-4-methyl-2-oxopentanoate + H+ -> 4-methyl-2-oxopentanoate + CO2  (cytosol)
   Genes: g.23426.CDS.1100

19. 3-isopropylmalate dehydratase (IPPMIa), EC 4.2.1.33
   3-Carboxy-2-hydroxy-4-methylpentanoate <-> 2-Isopropylmaleate + H2O  (cytosol)
   Genes: 1046625.3.peg.1406 or 1046625.3.peg.1407

20. 2-isopropylmalate hydratase (IPPMIb), EC 4.2.1.33
   2-Isopropylmaleate + H2O <-> 3-Carboxy-3-hydroxy-4-methylpentanoate  (cytosol)
   Genes: g.23426.CDS.964 or g.23426.CDS.1321 or (g.23426.CDS.964 and g.23426.CDS.1321)

21. ketol-acid reductoisomerase (2,3-dihydroxy-3-methylbutanoate) (KARA1), EC 1.1.1.383, 1.1.1.86
   (R)-2,3-Dihydroxy-3-methylbutanoate + NADP+ <-> (S)-2-Acetolactate + H+ + NADPH  (cytosol)
   Genes: 1046625.3.peg.2192

22. 2-Acetolactate pyruvate-lyase (carboxylating) (ACLS_b), EC 2.2.1.6
   (S)-2-Acetolactate + Thiamine diphosphate <-> Hydroxy ethyl Thiamin diphosphate + pyruvate  (cytosol)
   Genes: 1046625.3.peg.2193 or 1046625.3.peg.2194

23. (S)-2-Aceto-2-hydroxybutanoate pyruvate-lyase (carboxylating) (ACHBPL)
   2-Oxobutanoate + Hydroxy ethyl Thiamin diphosphate <-> (S)-2-Aceto-2-hydroxybutanoate + Thiamine diphosphate  (cytosol)
   Genes: 1046625.3.peg.2193 or 1046625.3.peg.2194

24. (S)-2-Aceto-2-hydroxybutanoate isomerase (2AHBUTI)
   (S)-2-Aceto-2-hydroxybutanoate <-> (R)-3-Hydroxy-3-methyl-2-oxopentanoate  (cytosol)
   Genes: g.23426.CDS.2481 or g.23426.CDS.2481

25. (R)-2,3-Dihydroxy-3-methylpentanoate:NADP+ oxidoreductase (23DHMPO)
   (R)-2,3-Dihydroxy-3-methylpentanoate + NADP+ <-> (R)-3-Hydroxy-3-methyl-2-oxopentanoate + H+ + NADPH  (cytosol)
   Genes: g.23426.CDS.2481 or g.23426.CDS.2481

26. ketol-acid reductoisomerase (2-Acetolactate) (KARA2), EC 1.1.1.86
   (S)-2-Aceto-2-hydroxybutanoate + H+ + NADPH <-> (R)-2,3-Dihydroxy-3-methylpentanoate + NADP+  (cytosol)
   Genes: 1046625.3.peg.2192

27. Dihydroxy-acid dehydratase (2,3-dihydroxy-3-methylpentanoate) (DHAD2), EC 4.2.1.9
   (R)-2,3-Dihydroxy-3-methylpentanoate -> 3-methyl-2-oxopentanoate + H2O  (cytosol)

28. pyruvatethiamin diphosphate acetaldehydetransferase (ACLS_a)
   H+ + pyruvate + Thiamine diphosphate -> CO2 + Hydroxy ethyl Thiamin diphosphate  (cytosol)
   Genes: 1046625.3.peg.2193 or 1046625.3.peg.2194

29. (S)-2-Acetolactate isomerase (ALACI)
   (S)-2-Acetolactate <-> 2-Oxo-3-hydroxyisovalerate  (cytosol)
   Genes: g.23426.CDS.2481

30. ketol-acid reductoisomerase (2,3-dihydroxy-3-methylbutanoate) (KARA3)
   (R)-2,3-Dihydroxy-3-methylbutanoate + NADP+ <-> 2-Oxo-3-hydroxyisovalerate + H+ + NADPH  (cytosol)
   Genes: 1046625.3.peg.2192

31. 2-Methylacetyl-CoA thiolase (MACCOAT), EC 2.3.1.16, 2.3.1.9
   2-methylacetoacetyl-CoA(4-) + CoA -> Acetyl-CoA + Propanoyl-CoA  (cytosol)
   Genes: g.23426.CDS.59 or g.23426.CDS.1168 or g.23426.CDS.2977 or g.23426.CDS.493 or g.23426.CDS.2946 or g.23426.CDS.1275

32. 3-oxoacid CoA-transferase (Succinyl-CoA: acetoacetate) (OCOAT1), EC 2.8.3.5
   acetoacetate + Succinyl-CoA -> Acetoacetyl-CoA + Succinate  (cytosol)
   Genes: g.23426.CDS.1352 or g.23426.CDS.1889

Genes: g.23426.CDS.2481, g.23426.CDS.130, g.23426.CDS.673, 1046625.3.peg.1466, 1046625.3.peg.2193, 1046625.3.peg.2194, g.23426.CDS.992, g.23426.CDS.575, g.23426.CDS.2834, g.23426.CDS.108, g.23426.CDS.892, g.23426.CDS.515, g.23426.CDS.1393, g.23426.CDS.2964, g.23426.CDS.1521, g.23426.CDS.1260, g.23426.CDS.1632, 1046625.3.peg.2162, 1046625.3.peg.1410, 1046625.3.peg.1406, 1046625.3.peg.1407, g.23426.CDS.964, g.23426.CDS.1321, 1046625.3.peg.2192, g.23426.CDS.59, g.23426.CDS.1168, g.23426.CDS.2977, g.23426.CDS.493, g.23426.CDS.2946, g.23426.CDS.1275, g.23426.CDS.1239, g.23426.CDS.1473, g.23426.CDS.1271, g.23426.CDS.1352, g.23426.CDS.1889, g.23426.CDS.1100